One subsystem of Oleispira_sp_MAG_01_testmultiplegenomes (TheMEMOLab/SalmonMicrobialGenomeAtlas_SMGA), a genome-scale metabolic model of an organism or community that the file does not name: 4 reactions and 2 genes.
The model file names no subsystems; reactions are grouped by the subsystem or pathway that their identifiers have in BiGG, VMH, KEGG or MetaCyc, so a group may be only a fragment of its pathway.

1. Undecaprenyl diphospho N acetylmuramoyl N acetylglucosamine L alanyl gamma D glutamyl L lysyl D alanyl D alanine ammonia ligase ADP forming, EC 6.3.5.-
   ATP + Ammonium + Undecaprenyl-diphospho-N-acetylmuramoyl-(N-acetylglucosamine)-L-alanyl-gamma-D-glutamyl-L-lysyl-D-alanyl-D-alanine → H+ + ADP + Phosphate + Undecaprenyl-diphospho-N-acetylmuramoyl-(N-acetylglucosamine)-L-alanyl-D-isoglutaminyl-L-lysyl-D-alanyl-D-alanine  (cytosol)
   Genes: Oleispira_sp._MAG_01__testmultiplegenomes.RAST.CDS.331

2. undecaprenyl diphosphate phosphohydrolase, EC 3.6.1.27
   H2O + Undecaprenyl diphosphate → 2 H+ + Phosphate + Undecaprenyl phosphate  (cytosol)
   Genes: Oleispira_sp._MAG_01__testmultiplegenomes.RAST.CDS.1348

3. UDP N acetylmuramoyl L alanyl gamma D glutamyl meso 2 6 diaminopimeloyl D alanyl D alanine undecaprenyl phosphate phospho N acetylmuramoyl pentapeptide transferase, EC 2.7.8.13
   UDP-N-acetylmuramoyl-L-alanyl-D-glutamyl-meso-2,6-diaminopimeloyl-D-alanyl-D-alanine + Undecaprenyl phosphate → UMP + Undecaprenyl-diphospho-N-acetylmuramoyl-L-alanyl-D-glutamyl-meso-2,6-diaminopimeloyl-D-alanyl-D-alanine  (cytosol)
   Genes: unknown gene

4. UDP N acetyl D glucosamine undecaprenyl diphospho N acetylmuramoyl L alanyl gamma D glutamyl meso 2 6 diaminopimeloyl D alanyl D alanine 4 beta N acetylglucosaminlytransferase, EC 2.4.1.227
   UDP-N-acetyl-D-glucosamine + Undecaprenyl-diphospho-N-acetylmuramoyl-L-alanyl-D-glutamyl-meso-2,6-diaminopimeloyl-D-alanyl-D-alanine → UDP + Undecaprenyl-diphospho-N-acetylmuramoyl-(N-acetylglucosamine)-L-ala-D-glu-meso-2,6-diaminopimeloyl-D-ala-D-ala  (cytosol)
   Genes: unknown gene

Subsystem: Peptidoglycan biosynthesis